# Biosynthesis of cofactors - Mycobacterium tuberculosis RGTB327
KEGG pathway mtg01240
Organism: Mycobacterium tuberculosis RGTB327 (Prokaryotes > Bacteria > Actinomycetota > Mycobacterium)
Genes are placed on KEGG's reference pathway by orthology. The organism may not use every step.
Class: Pathway map

## Cobalamin biosynthesis, cobyrinate a,c-diamide => cobalamin (module M00122, complete in this genome)
1) Cob(II)yrinate a,c diamide => Adenosyl cobyrinate a,c diamide. 2 ATP + 2 Cob(II)yrinate a,c diamide + [Reduced NADPH---hemoprotein reductase] <=> 2 Triphosphate + 2 Adenosyl cobyrinate a,c diamide + [Oxidized NADPH---hemoprotein reductase] (R12184, EC 2.5.1.17). Catalysed by cob(I)alamin adenosyltransferase: MRGA327_08225; cob(I)alamin adenosyltransferase: MRGA327_17460.
2) Adenosyl cobyrinate a,c diamide => Adenosyl cobyrinate hexaamide. Adenosyl cobyrinate a,c diamide + 4 L-Glutamine + 4 ATP + 4 H2O <=> Adenosyl cobyrinate hexaamide + 4 L-Glutamate + 4 Orthophosphate + 4 ADP (R05225, EC 6.3.5.10). Catalysed by adenosylcobyric acid synthase: MRGA327_01635.
3) Adenosyl cobyrinate hexaamide => Adenosyl cobinamide. ATP + Adenosyl cobyrinate hexaamide + (R)-1-Aminopropan-2-ol <=> ADP + Orthophosphate + Adenosyl cobinamide (R07302, EC 6.3.1.10). Catalysed by adenosylcobinamide-phosphate synthase: cobD (MRGA327_13805).
4) Adenosyl cobinamide => Adenosyl cobinamide phosphate. Adenosyl cobinamide + ATP <=> Adenosyl cobinamide phosphate + ADP (R05221, EC 2.7.1.156). Catalysed by adenosylcobinamide kinase / adenosylcobinamide-phosphate guanylyltransferase: MRGA327_01630. Alternatively: Adenosyl cobinamide + GTP <=> Adenosyl cobinamide phosphate + GDP (R06558, EC 2.7.1.156). Catalysed by adenosylcobinamide kinase / adenosylcobinamide-phosphate guanylyltransferase: MRGA327_01630.
  Alternative to steps 3-4: Adenosyl cobyrinate hexaamide => Adenosyl cobinamide phosphate. Adenosyl cobyrinate hexaamide + D-1-Aminopropan-2-ol O-phosphate + ATP <=> Adenosyl cobinamide phosphate + ADP + Orthophosphate (R06529, EC 6.3.1.10). Catalysed by adenosylcobinamide-phosphate synthase: cobD.
5) Adenosyl cobinamide phosphate => Adenosine-GDP-cobinamide. Adenosyl cobinamide phosphate + GTP <=> Adenosine-GDP-cobinamide + Diphosphate (R05222, EC 2.7.7.62). Catalysed by adenosylcobinamide kinase / adenosylcobinamide-phosphate guanylyltransferase: MRGA327_01630.
6) New starting compound: Dimethylbenzimidazole => N1-(5-Phospho-alpha-D-ribosyl)-5,6-dimethylbenzimidazole. Nicotinate D-ribonucleotide + Dimethylbenzimidazole <=> Nicotinate + N1-(5-Phospho-alpha-D-ribosyl)-5,6-dimethylbenzimidazole + H+ (R04148, EC 2.4.2.21). Catalysed by nicotinate-nucleotide--dimethylbenzimidazole phosphoribosyltransferase: cobT (MRGA327_13615).
7) N1-(5-Phospho-alpha-D-ribosyl)-5,6-dimethylbenzimidazole => alpha-Ribazole. N1-(5-Phospho-alpha-D-ribosyl)-5,6-dimethylbenzimidazole + H2O <=> alpha-Ribazole + Orthophosphate (R04594, EC 3.1.3.73). Catalysed by ribonuclease H / adenosylcobalamin/alpha-ribazole phosphatase: MRGA327_13760.
8) Adenosine-GDP-cobinamide + alpha-Ribazole => Cobamide coenzyme. Cobamide coenzyme + GMP <=> Adenosine-GDP-cobinamide + alpha-Ribazole (R05223, EC 2.7.8.26). Catalysed by adenosylcobinamide-GDP ribazoletransferase: cobS (MRGA327_13620).

## Pyrimidine ribonucleotide biosynthesis, UMP => UDP/UTP,CDP/CTP (module M00052, complete in this genome)
1) UMP <=> UDP. ATP + UMP <=> ADP + UDP (R00158, EC 2.7.4.22). Catalysed by uridylate kinase: pyrH (MRGA327_17660).
2) UDP <=> UTP. ATP + UDP <=> ADP + UTP (R00156, EC 2.7.4.6). Catalysed by nucleoside-diphosphate kinase: ndk (MRGA327_15085).
3) UTP => CTP. ATP + UTP + Ammonia <=> ADP + Orthophosphate + CTP (R00571, EC 6.3.4.2). Catalysed by CTP synthase: pyrG (MRGA327_10550). Alternatively: ATP + UTP + L-Glutamine + H2O <=> ADP + Orthophosphate + CTP + L-Glutamate (R00573, EC 6.3.4.2). Catalysed by CTP synthase: pyrG.
4) CTP <=> CDP. ATP + CDP <=> ADP + CTP (R00570, EC 2.7.4.6). Catalysed by nucleoside-diphosphate kinase: ndk.

## Pantothenate biosynthesis, valine/L-aspartate => pantothenate (module M00119, complete in this genome)
1) L-Valine <=> 3-Methyl-2-oxobutanoic acid. L-Valine + 2-Oxoglutarate <=> 3-Methyl-2-oxobutanoic acid + L-Glutamate (R01214, EC 2.6.1.42). Catalysed by branched-chain amino acid aminotransferase: MRGA327_13630.
2) 3-Methyl-2-oxobutanoic acid => 2-Dehydropantoate. 5,10-Methylenetetrahydrofolate + 3-Methyl-2-oxobutanoic acid + H2O <=> Tetrahydrofolate + 2-Dehydropantoate (R01226, EC 2.1.2.11). Catalysed by 3-methyl-2-oxobutanoate hydroxymethyltransferase: panB (MRGA327_13740).
3) 2-Dehydropantoate => (R)-Pantoate. (R)-Pantoate + NADP+ <=> 2-Dehydropantoate + NADPH + H+ (R02472, EC 1.1.1.169). Catalysed by 2-dehydropantoate 2-reductase: MRGA327_15850.
4) New starting compound: L-Aspartate => beta-Alanine. L-Aspartate <=> beta-Alanine + CO2 (R00489, EC 4.1.1.11). Catalysed by aspartate 1-decarboxylase: MRGA327_22210.
5) (R)-Pantoate + beta-Alanine => Pantothenate. ATP + (R)-Pantoate + beta-Alanine <=> AMP + Diphosphate + Pantothenate (R02473, EC 6.3.2.1). Catalysed by pantoate--beta-alanine ligase: panC (MRGA327_22215).

## Biotin biosynthesis, pimeloyl-ACP/CoA => biotin (module M00123, complete in this genome)
1) Pimeloyl-[acyl-carrier protein] => 8-Amino-7-oxononanoate. Pimeloyl-[acyl-carrier protein] + L-Alanine <=> 8-Amino-7-oxononanoate + Acyl-carrier protein + CO2 (R10124, EC 2.3.1.47). Catalysed by 8-amino-7-oxononanoate synthase: MRGA327_00210, MRGA327_09835.
2) New starting compound: Pimeloyl-CoA => 8-Amino-7-oxononanoate. Pimeloyl-CoA + L-Alanine <=> 8-Amino-7-oxononanoate + CoA + CO2 (R03210, EC 2.3.1.47). Catalysed by 8-amino-7-oxononanoate synthase: MRGA327_00210, MRGA327_09835.
3) 8-Amino-7-oxononanoate => 7,8-Diaminononanoate. S-Adenosyl-L-methionine + 8-Amino-7-oxononanoate <=> S-Adenosyl-4-methylthio-2-oxobutanoate + 7,8-Diaminononanoate (R03231, EC 2.6.1.62). Catalysed by adenosylmethionine---8-amino-7-oxononanoate aminotransferase: MRGA327_09830.
4) 7,8-Diaminononanoate => Dethiobiotin. ATP + 7,8-Diaminononanoate + CO2 <=> ADP + Orthophosphate + Dethiobiotin (R03182, EC 6.3.3.3). Catalysed by dethiobiotin synthetase: bioD (MRGA327_09840).
5) Dethiobiotin => Biotin. Dethiobiotin + Sulfur donor + 2 S-Adenosyl-L-methionine + 2 e- + 2 H+ <=> Biotin + 2 L-Methionine + 2 5'-Deoxyadenosine (R01078, EC 2.8.1.6). Catalysed by biotin synthase: MRGA327_09890.

## Lipoic acid biosynthesis, plants and bacteria, octanoyl-ACP => dihydrolipoyl-E2/H (module M00881, complete in this genome)
1) Octanoyl-[acp] => [Lipoyl-carrier protein E2]-N6-octanoyl-L-lysine. Octanoyl-[acp] + Lipoyl-carrier protein E2 <=> [Lipoyl-carrier protein E2]-N6-octanoyl-L-lysine + Acyl-carrier protein (R12427, EC 2.3.1.181). Catalysed by lipoyl(octanoyl) transferase: MRGA327_13675.
2) [Lipoyl-carrier protein E2]-N6-octanoyl-L-lysine => Enzyme N6-(dihydrolipoyl)lysine. [Lipoyl-carrier protein E2]-N6-octanoyl-L-lysine + [Fe-S] cluster scaffold protein carrying a [4Fe-4S]2+ cluster + 2 S-Adenosyl-L-methionine + 2 Reduced [2Fe-2S] ferredoxin + 8 H+ <=> Enzyme N6-(dihydrolipoyl)lysine + [Fe-S] cluster scaffold protein + 2 Hydrogen sulfide + 4 Fe2+ + 2 L-Methionine + 2 5'-Deoxyadenosine + 2 Oxidized [2Fe-2S] ferredoxin (R12423, EC 2.8.1.8). Catalysed by lipoyl synthase: MRGA327_13680.
3) From the substrate of step 1: Octanoyl-[acp] => [Glycine cleavage system H]-N6-octanoyl-L-lysine. Octanoyl-[acp] + Glycine cleavage system H <=> [Glycine cleavage system H]-N6-octanoyl-L-lysine + Acyl-carrier protein (R12428, EC 2.3.1.181). Catalysed by lipoyl(octanoyl) transferase: MRGA327_13675.
4) [Glycine cleavage system H]-N6-octanoyl-L-lysine => Dihydrolipoylprotein. [Glycine cleavage system H]-N6-octanoyl-L-lysine + [Fe-S] cluster scaffold protein carrying a [4Fe-4S]2+ cluster + 2 S-Adenosyl-L-methionine + 2 Reduced [2Fe-2S] ferredoxin + 8 H+ <=> Dihydrolipoylprotein + [Fe-S] cluster scaffold protein + 2 Hydrogen sulfide + 4 Fe2+ + 2 L-Methionine + 2 5'-Deoxyadenosine + 2 Oxidized [2Fe-2S] ferredoxin (R12424, EC 2.8.1.8). Catalysed by lipoyl synthase: MRGA327_13680.

## Riboflavin biosynthesis, plants and bacteria, GTP => riboflavin/FMN/FAD (module M00125, partly present)
1) GTP => 2,5-Diamino-6-(5-phospho-D-ribosylamino)pyrimidin-4(3H)-one. GTP + 4 H2O <=> Formate + 2,5-Diamino-6-(5-phospho-D-ribosylamino)pyrimidin-4(3H)-one + 2 Orthophosphate (R00425, EC 3.5.4.25). Catalysed by 3,4-dihydroxy 2-butanone 4-phosphate synthase / GTP cyclohydrolase II: MRGA327_08850, MRGA327_11950.
2) 2,5-Diamino-6-(5-phospho-D-ribosylamino)pyrimidin-4(3H)-one => 5-Amino-6-(5'-phosphoribosylamino)uracil. 2,5-Diamino-6-(5-phospho-D-ribosylamino)pyrimidin-4(3H)-one + H2O <=> 5-Amino-6-(5'-phosphoribosylamino)uracil + Ammonia (R03459, EC 3.5.4.26). Catalysed by diaminohydroxyphosphoribosylaminopyrimidine deaminase / 5-amino-6-(5-phosphoribosylamino)uracil reductase: MRGA327_08825.
3) 5-Amino-6-(5'-phosphoribosylamino)uracil => 5-Amino-6-(5'-phospho-D-ribitylamino)uracil. 5-Amino-6-(5'-phospho-D-ribitylamino)uracil + NADP+ <=> 5-Amino-6-(5'-phosphoribosylamino)uracil + NADPH + H+ (R03458, EC 1.1.1.193). Catalysed by diaminohydroxyphosphoribosylaminopyrimidine deaminase / 5-amino-6-(5-phosphoribosylamino)uracil reductase: MRGA327_08825.
4) 5-Amino-6-(5'-phospho-D-ribitylamino)uracil => 5-Amino-6-(1-D-ribitylamino)uracil. Reaction R07280. No gene is listed for this step.
5) New starting compound: D-Ribulose 5-phosphate => L-3,4-Dihydroxybutan-2-one 4-phosphate. D-Ribulose 5-phosphate <=> L-3,4-Dihydroxybutan-2-one 4-phosphate + Formate (R07281, EC 4.1.99.12). Catalysed by 3,4-dihydroxy 2-butanone 4-phosphate synthase / GTP cyclohydrolase II: MRGA327_08850, MRGA327_11950.
6) 5-Amino-6-(1-D-ribitylamino)uracil + L-3,4-Dihydroxybutan-2-one 4-phosphate => 6,7-Dimethyl-8-(D-ribityl)lumazine. 5-Amino-6-(1-D-ribitylamino)uracil + L-3,4-Dihydroxybutan-2-one 4-phosphate <=> 6,7-Dimethyl-8-(D-ribityl)lumazine + 2 H2O + Orthophosphate (R04457, EC 2.5.1.78). Catalysed by 6,7-dimethyl-8-ribityllumazine synthase: ribH (MRGA327_08855).
7) 6,7-Dimethyl-8-(D-ribityl)lumazine => Riboflavin. 2 6,7-Dimethyl-8-(D-ribityl)lumazine <=> Riboflavin + 5-Amino-6-(1-D-ribitylamino)uracil (R00066, EC 2.5.1.9). Catalysed by riboflavin synthase: MRGA327_08835.
8) Riboflavin => FMN. ATP + Riboflavin <=> ADP + FMN (R00549, EC 2.7.1.26). Catalysed by riboflavin kinase / FMN adenylyltransferase: MRGA327_17065.
9) FMN => FAD. ATP + FMN <=> Diphosphate + FAD (R00161, EC 2.7.7.2). Catalysed by riboflavin kinase / FMN adenylyltransferase: MRGA327_17065.

## Menaquinone biosynthesis, chorismate (+ polyprenyl-PP) => menaquinol (module M00116, partly present)
1) Chorismate <=> Isochorismate. Reaction R01717. No gene is listed for this step.
2) Isochorismate => 2-Succinyl-5-enolpyruvyl-6-hydroxy-3-cyclohexene-1-carboxylate. Isochorismate + 2-Oxoglutarate <=> 2-Succinyl-5-enolpyruvyl-6-hydroxy-3-cyclohexene-1-carboxylate + CO2 (R08165, EC 2.2.1.9). Catalysed by 2-succinyl-5-enolpyruvyl-6-hydroxy-3-cyclohexene-1-carboxylate synthase: MRGA327_03495.
3) 2-Succinyl-5-enolpyruvyl-6-hydroxy-3-cyclohexene-1-carboxylate => (1R,6R)-6-Hydroxy-2-succinylcyclohexa-2,4-diene-1-carboxylate. Reaction R08166. No gene is listed for this step.
4) (1R,6R)-6-Hydroxy-2-succinylcyclohexa-2,4-diene-1-carboxylate => 2-Succinylbenzoate. 2-Succinylbenzoate + H2O <=> (1R,6R)-6-Hydroxy-2-succinylcyclohexa-2,4-diene-1-carboxylate (R04031, EC 4.2.1.113). Catalysed by o-succinylbenzoate synthase: MRGA327_03485.
5) 2-Succinylbenzoate => 2-Succinylbenzoyl-CoA. ATP + 2-Succinylbenzoate + CoA <=> AMP + Diphosphate + 2-Succinylbenzoyl-CoA (R04030, EC 6.2.1.26). Catalysed by o-succinylbenzoate---CoA ligase: MRGA327_03420.
6) 2-Succinylbenzoyl-CoA => 1,4-Dihydroxy-2-naphthoyl-CoA. 2-Succinylbenzoyl-CoA <=> 1,4-Dihydroxy-2-naphthoyl-CoA + H2O (R07263, EC 4.1.3.36). Catalysed by naphthoate synthase: MRGA327_03455.
7) 1,4-Dihydroxy-2-naphthoyl-CoA => 1,4-Dihydroxy-2-naphthoate. 1,4-Dihydroxy-2-naphthoyl-CoA + H2O <=> 1,4-Dihydroxy-2-naphthoate + CoA (R07262, EC 3.1.2.28). Catalysed by 1,4-dihydroxy-2-naphthoyl-CoA hydrolase: MRGA327_11425.
8) 1,4-Dihydroxy-2-naphthoate + all-trans-Polyprenyl diphosphate => Demethylmenaquinol. all-trans-Polyprenyl diphosphate + 1,4-Dihydroxy-2-naphthoate <=> Demethylmenaquinol + Diphosphate + CO2 (R10757, EC 2.5.1.74). Catalysed by 1,4-dihydroxy-2-naphthoate polyprenyltransferase: MRGA327_03375.
9) Demethylmenaquinol => Menaquinol. Demethylmenaquinol + S-Adenosyl-L-methionine <=> Menaquinol + S-Adenosyl-L-homocysteine (R09736, EC 2.1.1.163). Catalysed by demethylmenaquinone methyltransferase / 2-methoxy-6-polyprenyl-1,4-benzoquinol methylase: ubiE (MRGA327_03510).

## Heme biosynthesis, plants and bacteria, glutamate => heme (module M00121, partly present)
1) L-Glutamate => L-Glutamyl-tRNA(Glu). tRNA(Glu) + L-Glutamate + ATP <=> L-Glutamyl-tRNA(Glu) + Diphosphate + AMP (R05578, EC 6.1.1.17). Catalysed by glutamyl-tRNA synthetase: gltX (MRGA327_18395).
2) L-Glutamyl-tRNA(Glu) => (S)-4-Amino-5-oxopentanoate. L-Glutamyl-tRNA(Glu) + NADPH + H+ <=> (S)-4-Amino-5-oxopentanoate + tRNA(Glu) + NADP+ (R04109, EC 1.2.1.70). Catalysed by glutamyl-tRNA reductase: hemA (MRGA327_03220).
3) (S)-4-Amino-5-oxopentanoate => 5-Aminolevulinate. Reaction R02272. No gene is listed for this step.
4) 5-Aminolevulinate => Porphobilinogen. 2 5-Aminolevulinate <=> Porphobilinogen + 2 H2O (R00036, EC 4.2.1.24). Catalysed by porphobilinogen synthase: MRGA327_03235.
5) Porphobilinogen => Hydroxymethylbilane. 4 Porphobilinogen + H2O <=> Hydroxymethylbilane + 4 Ammonia (R00084, EC 2.5.1.61). Catalysed by hydroxymethylbilane synthase: hemC (MRGA327_03225).
6) Hydroxymethylbilane => Uroporphyrinogen III. Hydroxymethylbilane <=> Uroporphyrinogen III + H2O (R03165, EC 4.2.1.75). Catalysed by uroporphyrinogen III methyltransferase / synthase: MRGA327_03230.
7) Uroporphyrinogen III => Coproporphyrinogen III. Uroporphyrinogen III <=> Coproporphyrinogen III + 4 CO2 (R03197, EC 4.1.1.37). Catalysed by uroporphyrinogen decarboxylase: hemE (MRGA327_16440).
8) Coproporphyrinogen III => Protoporphyrinogen IX. Reaction R03220 or R06895. No gene is listed for this step.
9) Protoporphyrinogen IX => Protoporphyrin. Protoporphyrinogen IX + 3 Oxygen <=> Protoporphyrin + 3 Hydrogen peroxide (R03222, EC 1.3.3.4). Catalysed by protoporphyrinogen/coproporphyrinogen III oxidase: MRGA327_16435.
10) Protoporphyrin => Heme. Reaction R00310. No gene is listed for this step.

## Siroheme biosynthesis, glutamyl-tRNA => siroheme (module M00846, partly present)
1) L-Glutamyl-tRNA(Glu) => (S)-4-Amino-5-oxopentanoate. Reaction R04109 (hemA), as in step 2 of module M00121.
2) (S)-4-Amino-5-oxopentanoate => 5-Aminolevulinate. Reaction R02272. No gene is listed for this step.
3) 5-Aminolevulinate => Porphobilinogen. Reaction R00036 (MRGA327_03235), as in step 4 of module M00121.
4) Porphobilinogen => Hydroxymethylbilane. Reaction R00084 (hemC), as in step 5 of module M00121.
5) Hydroxymethylbilane => Uroporphyrinogen III. Reaction R03165 (MRGA327_03230), as in step 6 of module M00121.
6) Uroporphyrinogen III => Precorrin 2. 2 S-Adenosyl-L-methionine + Uroporphyrinogen III <=> 2 S-Adenosyl-L-homocysteine + Precorrin 2 (R03194, EC 2.1.1.107). Catalysed by uroporphyrin-III C-methyltransferase / precorrin-2 dehydrogenase / sirohydrochlorin ferrochelatase: MRGA327_17445; uroporphyrinogen III methyltransferase / synthase: MRGA327_03230.
7) Precorrin 2 => Sirohydrochlorin. Precorrin 2 + NAD+ <=> Sirohydrochlorin + NADH + H+ (R03947, EC 1.3.1.76). Catalysed by uroporphyrin-III C-methyltransferase / precorrin-2 dehydrogenase / sirohydrochlorin ferrochelatase: MRGA327_17445.
8) Sirohydrochlorin => Siroheme. Siroheme + 2 H+ <=> Fe2+ + Sirohydrochlorin (R02864, EC 4.99.1.4). Catalysed by uroporphyrin-III C-methyltransferase / precorrin-2 dehydrogenase / sirohydrochlorin ferrochelatase: MRGA327_17445.

## Heme biosynthesis, bacteria, glutamyl-tRNA => coproporphyrin III => heme (module M00926, partly present)
1) L-Glutamyl-tRNA(Glu) => (S)-4-Amino-5-oxopentanoate. Reaction R04109 (hemA), as in step 2 of module M00121.
2) (S)-4-Amino-5-oxopentanoate => 5-Aminolevulinate. Reaction R02272. No gene is listed for this step.
3) 5-Aminolevulinate => Porphobilinogen. Reaction R00036 (MRGA327_03235), as in step 4 of module M00121.
4) Porphobilinogen => Hydroxymethylbilane. Reaction R00084 (hemC), as in step 5 of module M00121.
5) Hydroxymethylbilane => Uroporphyrinogen III. Reaction R03165 (MRGA327_03230), as in step 6 of module M00121.
6) Uroporphyrinogen III => Coproporphyrinogen III. Reaction R03197 (hemE), as in step 7 of module M00121.
7) Coproporphyrinogen III => Coproporphyrin III. Coproporphyrinogen III + 3 Oxygen <=> Coproporphyrin III + 3 Hydrogen peroxide (R04178, EC 1.3.3.15). Catalysed by protoporphyrinogen/coproporphyrinogen III oxidase: MRGA327_16435.
8) Coproporphyrin III => Fe-coproporphyrin III. Reaction R11329. No gene is listed for this step.
9) Fe-coproporphyrin III => Heme. Fe-coproporphyrin III + 2 Hydrogen peroxide <=> Heme + 2 CO2 + 4 H2O (R11522, EC 1.3.98.5). Catalysed by hydrogen peroxide-dependent heme synthase: MRGA327_16430.

## Thiamine biosynthesis, prokaryotes, AIR (+ DXP/glycine) => TMP/TPP (module M00895, partly present)
1) Sulfur-carrier protein => Adenylyl-[sulfur-carrier protein]. Reaction R07459. No gene is listed for this step.
2) Adenylyl-[sulfur-carrier protein] => Thiocarboxy-[sulfur-carrier protein]. Reaction R07461. No gene is listed for this step.
3) New starting compound: Glycine => Iminoglycine. Glycine + Oxygen <=> Iminoglycine + Hydrogen peroxide (R07463, EC 1.4.3.19). Catalysed by glycine oxidase: MRGA327_02635.
4) 1-Deoxy-D-xylulose 5-phosphate + Iminoglycine + Thiocarboxy-[sulfur-carrier protein] => 2-[(2R,5Z)-2-Carboxy-4-methylthiazol-5(2H)-ylidene]ethyl phosphate. 1-Deoxy-D-xylulose 5-phosphate + Iminoglycine + Thiocarboxy-[sulfur-carrier protein] <=> 2-[(2R,5Z)-2-Carboxy-4-methylthiazol-5(2H)-ylidene]ethyl phosphate + Sulfur-carrier protein + 2 H2O (R10247, EC 2.8.1.10). Catalysed by thiazole synthase: thiG (MRGA327_02645).
5) 2-[(2R,5Z)-2-Carboxy-4-methylthiazol-5(2H)-ylidene]ethyl phosphate => 2-(2-Carboxy-4-methylthiazol-5-yl)ethyl phosphate. Reaction R09977. No gene is listed for this step.
6) New starting compound: Aminoimidazole ribotide => 4-Amino-2-methyl-5-(phosphooxymethyl)pyrimidine. Aminoimidazole ribotide + S-Adenosyl-L-methionine <=> 4-Amino-2-methyl-5-(phosphooxymethyl)pyrimidine + 5'-Deoxyadenosine + L-Methionine + Formate + CO (R03472, EC 4.1.99.17). Catalysed by phosphomethylpyrimidine synthase: MRGA327_02685.
7) 4-Amino-2-methyl-5-(phosphooxymethyl)pyrimidine => 4-Amino-5-hydroxymethyl-2-methylpyrimidine diphosphate. ATP + 4-Amino-2-methyl-5-(phosphooxymethyl)pyrimidine <=> ADP + 4-Amino-5-hydroxymethyl-2-methylpyrimidine diphosphate (R04509, EC 2.7.4.7). Catalysed by hydroxymethylpyrimidine/phosphomethylpyrimidine kinase: MRGA327_02680.
8) 4-Amino-5-hydroxymethyl-2-methylpyrimidine diphosphate + 2-(2-Carboxy-4-methylthiazol-5-yl)ethyl phosphate => Thiamin monophosphate. 4-Amino-5-hydroxymethyl-2-methylpyrimidine diphosphate + 2-(2-Carboxy-4-methylthiazol-5-yl)ethyl phosphate <=> Thiamin monophosphate + Diphosphate + CO2 (R10712, EC 2.5.1.3). Catalysed by thiamine-phosphate pyrophosphorylase: thiE (MRGA327_02630).
9) Thiamin monophosphate => Thiamin diphosphate. ATP + Thiamin monophosphate <=> ADP + Thiamin diphosphate (R00617, EC 2.7.4.16). Catalysed by thiamine-monophosphate kinase: MRGA327_18310.

## NAD biosynthesis, aspartate => quinolinate => NAD (module M00115, partly present)
1) L-Aspartate => Iminoaspartate. L-Aspartate + Oxygen <=> Iminoaspartate + Hydrogen peroxide (R00481, EC 1.4.3.16). Catalysed by L-aspartate oxidase: MRGA327_09920.
2) Iminoaspartate => Quinolinate. Reaction R04292. No gene is listed for this step.
3) Quinolinate => Nicotinate D-ribonucleotide. Nicotinate D-ribonucleotide + Diphosphate + CO2 <=> Quinolinate + 5-Phospho-alpha-D-ribose 1-diphosphate (R03348, EC 2.4.2.19). Catalysed by nicotinate-nucleotide pyrophosphorylase (carboxylating): MRGA327_09925.
4) Nicotinate D-ribonucleotide => Deamino-NAD+. ATP + Nicotinate D-ribonucleotide <=> Diphosphate + Deamino-NAD+ (R03005, EC 2.7.7.18). Catalysed by nicotinate-nucleotide adenylyltransferase: nadD (MRGA327_14935).
5) Deamino-NAD+ => NAD+. ATP + Deamino-NAD+ + L-Glutamine + H2O <=> AMP + Diphosphate + NAD+ + L-Glutamate (R00257, EC 6.3.5.1). Catalysed by NAD+ synthase (glutamine-hydrolysing): nadE (MRGA327_15040).

## Molybdenum cofactor biosynthesis, GTP => molybdenum cofactor (module M00880, partly present)
1) GTP => (8S)-3',8-Cyclo-7,8-dihydroguanosine 5'-triphosphate. GTP + S-Adenosyl-L-methionine + Reduced acceptor <=> (8S)-3',8-Cyclo-7,8-dihydroguanosine 5'-triphosphate + 5'-Deoxyadenosine + L-Methionine + Acceptor (R09394, EC 4.1.99.22). Catalysed by GTP 3',8-cyclase: moaA (MRGA327_05455), MRGA327_19125.
2) (8S)-3',8-Cyclo-7,8-dihydroguanosine 5'-triphosphate => Precursor Z. (8S)-3',8-Cyclo-7,8-dihydroguanosine 5'-triphosphate + H2O <=> Precursor Z + Diphosphate (R11372, EC 4.6.1.17). Catalysed by cyclic pyranopterin monophosphate synthase: moaC (MRGA327_05425), moaC (MRGA327_19135), moaC (MRGA327_20490).
3) Precursor Z => Molybdopterin. Precursor Z + 2 Thiocarboxy-[sulfur-carrier protein] <=> Molybdopterin + 2 Sulfur-carrier protein (R09395, EC 2.8.1.12). Catalysed by molybdopterin synthase catalytic subunit: MRGA327_05435, MRGA327_19180.
4) Molybdopterin => Adenylated molybdopterin. Reaction R09726. No gene is listed for this step.
5) Adenylated molybdopterin => Molybdoenzyme molybdenum cofactor. Adenylated molybdopterin + Molybdate <=> Molybdoenzyme molybdenum cofactor + AMP + H2O (R09735, EC 2.10.1.1). Catalysed by molybdopterin molybdotransferase: MRGA327_02780.

## Adenine ribonucleotide biosynthesis, IMP => ADP,ATP (module M00049, partly present)
1) IMP => N6-(1,2-Dicarboxyethyl)-AMP. Reaction R01135. No gene is listed for this step.
2) N6-(1,2-Dicarboxyethyl)-AMP => AMP. N6-(1,2-Dicarboxyethyl)-AMP <=> Fumarate + AMP (R01083, EC 4.3.2.2). Catalysed by adenylosuccinate lyase: MRGA327_04840.
3) AMP => ADP. ATP + AMP <=> 2 ADP (R00127, EC 2.7.4.3). Catalysed by adenylate kinase: adk (MRGA327_04565).
4) ADP => ATP. ATP + NDP <=> ADP + Nucleoside triphosphate (R00331, EC 2.7.4.6). Catalysed by nucleoside-diphosphate kinase: ndk.

## C1-unit interconversion, prokaryotes (module M00140, partly present)
1) Tetrahydrofolate => 5,10-Methylenetetrahydrofolate. 5,10-Methylenetetrahydrofolate + Glycine + H2O <=> Tetrahydrofolate + L-Serine (R00945, EC 2.1.2.1). Catalysed by glycine hydroxymethyltransferase: glyA (MRGA327_00455), glyA (MRGA327_06845).
2) 5,10-Methylenetetrahydrofolate <=> 5,10-Methenyltetrahydrofolate. 5,10-Methylenetetrahydrofolate + NADP+ <=> 5,10-Methenyltetrahydrofolate + NADPH (R01220, EC 1.5.1.5). Catalysed by methylenetetrahydrofolate dehydrogenase (NADP+) / methenyltetrahydrofolate cyclohydrolase: MRGA327_20700.
3) 5,10-Methenyltetrahydrofolate <=> 10-Formyltetrahydrofolate. 5,10-Methenyltetrahydrofolate + H2O <=> 10-Formyltetrahydrofolate + H+ (R01655, EC 3.5.4.9). Catalysed by methylenetetrahydrofolate dehydrogenase (NADP+) / methenyltetrahydrofolate cyclohydrolase: MRGA327_20700.
4) 10-Formyltetrahydrofolate => Tetrahydrofolate. Reaction R00943. No gene is listed for this step.

## Further reactions
  Cobalt-precorrin 4 => Cobalt-precorrin 5A. Cobalt-precorrin 4 + S-Adenosyl-L-methionine <=> Cobalt-precorrin 5A + S-Adenosyl-L-homocysteine (R05810, EC 2.1.1.271). Catalysed by precorrin-4/cobalt-precorrin-4 C11-methyltransferase: MRGA327_12750.
  Cobalt-precorrin 6 => Cobalt-dihydro-precorrin 6. Cobalt-precorrin 6 + NADH + H+ <=> Cobalt-dihydro-precorrin 6 + NAD+ (R05812, EC 1.3.1.106). Catalysed by precorrin-6A/cobalt-precorrin-6A reductase: MRGA327_12745.
  Cobalt-dihydro-precorrin 6 => Cobalt-precorrin 7. Cobalt-dihydro-precorrin 6 + S-Adenosyl-L-methionine <=> Cobalt-precorrin 7 + S-Adenosyl-L-homocysteine + CO2 (R07774, EC 2.1.1.196). Catalysed by precorrin-6B C5,15-methyltransferase / cobalt-precorrin-6B C5,C15-methyltransferase: MRGA327_12755.
  Cobalt-precorrin 7 => Cobalt-precorrin 8. Cobalt-precorrin 7 + S-Adenosyl-L-methionine <=> Cobalt-precorrin 8 + S-Adenosyl-L-homocysteine (R07775, EC 2.1.1.289). Catalysed by precorrin-6B C5,15-methyltransferase / cobalt-precorrin-6B C5,C15-methyltransferase: MRGA327_12755.
  Cobalt-precorrin 8 <=> Cobyrinate (R05814, EC 5.4.99.60). Catalysed by precorrin-8X/cobalt-precorrin-8 methylmutase: cobH (MRGA327_12715).
  Precorrin 4 => Precorrin 5. S-Adenosyl-L-methionine + Precorrin 4 <=> S-Adenosyl-L-homocysteine + Precorrin 5 (R05181, EC 2.1.1.133). Catalysed by precorrin-4/cobalt-precorrin-4 C11-methyltransferase: MRGA327_12750.
  Precorrin 6X => Precorrin 6Y. Precorrin 6Y + NADP+ <=> Precorrin 6X + NADPH + H+ (R05150, EC 1.3.1.54). Catalysed by precorrin-6A/cobalt-precorrin-6A reductase: MRGA327_12745.
  Precorrin 6Y => Precorrin 8X. 2 S-Adenosyl-L-methionine + Precorrin 6Y <=> 2 S-Adenosyl-L-homocysteine + Precorrin 8X + CO2 (R05149, EC 2.1.1.132). Catalysed by precorrin-6B C5,15-methyltransferase / cobalt-precorrin-6B C5,C15-methyltransferase: MRGA327_12755.
  Precorrin 8X <=> Hydrogenobyrinate (R05177, EC 5.4.99.61). Catalysed by precorrin-8X/cobalt-precorrin-8 methylmutase: cobH.
  Hydrogenobyrinate a,c diamide => Cob(II)yrinate a,c diamide. Hydrogenobyrinate a,c diamide + Cobalt ion + ATP + H2O <=> Cob(II)yrinate a,c diamide + Orthophosphate + ADP + H+ (R05227, EC 6.6.1.2). Catalysed by cobaltochelatase CobN: cobN (MRGA327_12690).
  3-Ketoglutaryl-[acp] methyl ester => 3-Hydroxyglutaryl-[acp] methyl ester. 3-Ketoglutaryl-[acp] methyl ester + NADPH + H+ <=> 3-Hydroxyglutaryl-[acp] methyl ester + NADP+ (R10116, EC 1.1.1.100). Catalysed by 3-oxoacyl-[acyl-carrier protein] reductase: fabG (MRGA327_08455).
  3-Ketopimeloyl-[acp] methyl ester => 3-Hydroxypimeloyl-[acp] methyl ester. 3-Ketopimeloyl-[acp] methyl ester + NADPH + H+ <=> 3-Hydroxypimeloyl-[acp] methyl ester + NADP+ (R10120, EC 1.1.1.100). Catalysed by 3-oxoacyl-[acyl-carrier protein] reductase: fabG.
  Chorismate <=> 4-Hydroxybenzoate. 4-Hydroxybenzoate + Pyruvate <=> Chorismate (R01302, EC 4.1.3.40). Catalysed by chorismate lyase: MRGA327_18130.
  2-Methoxy-6-all-trans-polyprenyl-1,4-benzoquinol => 5-Methoxy-2-methyl-3-(all-trans-polyprenyl)benzene-1,4-diol. S-Adenosyl-L-methionine + 2-Methoxy-6-all-trans-polyprenyl-1,4-benzoquinol <=> S-Adenosyl-L-homocysteine + 5-Methoxy-2-methyl-3-(all-trans-polyprenyl)benzene-1,4-diol (R09737, EC 2.1.1.201). Catalysed by demethylmenaquinone methyltransferase / 2-methoxy-6-polyprenyl-1,4-benzoquinol methylase: ubiE.
  D-Fructose 6-phosphate => D-Mannose 6-phosphate. D-Mannose 6-phosphate <=> D-Fructose 6-phosphate (R00772, EC 5.3.1.8). Catalysed by mannose-6-phosphate isomerase: MRGA327_20040.
  D-Mannose 1-phosphate => GDP-mannose. GTP + D-Mannose 1-phosphate <=> Diphosphate + GDP-mannose (R00885, EC 2.7.7.13). Catalysed by mannose-1-phosphate guanylyltransferase: MRGA327_20105.
  7,8-Dihydroneopterin => 6-(Hydroxymethyl)-7,8-dihydropterin. 7,8-Dihydroneopterin <=> Glycolaldehyde + 6-(Hydroxymethyl)-7,8-dihydropterin (R03504, EC 4.1.2.25). Catalysed by 7,8-dihydroneopterin aldolase/epimerase/oxygenase: MRGA327_22240.
  6-(Hydroxymethyl)-7,8-dihydropterin => Dihydropteroate. 6-(Hydroxymethyl)-7,8-dihydropterin + 4-Aminobenzoate <=> Dihydropteroate + H2O (R03066, EC 2.5.1.15). Catalysed by dihydropteroate synthase: MRGA327_22245.
  6-Hydroxymethyl-7,8-dihydropterin diphosphate => Dihydropteroate. 6-Hydroxymethyl-7,8-dihydropterin diphosphate + 4-Aminobenzoate <=> Diphosphate + Dihydropteroate (R03067, EC 2.5.1.15). Catalysed by dihydropteroate synthase: MRGA327_22245.
  Dihydropteroate => Dihydrofolate. ATP + Dihydropteroate + L-Glutamate <=> ADP + Orthophosphate + Dihydrofolate (R02237, EC 6.3.2.12, 6.3.2.17). Catalysed by dihydrofolate synthase / folylpolyglutamate synthase: MRGA327_15095.
  D-Glucose 1-phosphate => UDP-glucose. UTP + D-Glucose 1-phosphate <=> Diphosphate + UDP-glucose (R00289, EC 2.7.7.9). Catalysed by UTP--glucose-1-phosphate uridylyltransferase: MRGA327_06240.
  UDP-glucose => UDP-glucuronate. UDP-glucose + H2O + 2 NAD+ <=> UDP-glucuronate + 2 NADH + 2 H+ (R00286, EC 1.1.1.22). Catalysed by UDPglucose 6-dehydrogenase: MRGA327_02055.
  2-Oxo-3-hydroxy-4-phosphobutanoate <=> O-Phospho-4-hydroxy-L-threonine. O-Phospho-4-hydroxy-L-threonine + 2-Oxoglutarate <=> 2-Oxo-3-hydroxy-4-phosphobutanoate + L-Glutamate (R05085, EC 2.6.1.52). Catalysed by phosphoserine aminotransferase: MRGA327_05540.
  D-4'-Phosphopantothenate => (R)-4'-Phosphopantothenoyl-L-cysteine. CTP + D-4'-Phosphopantothenate + L-Cysteine <=> CMP + Diphosphate + (R)-4'-Phosphopantothenoyl-L-cysteine (R04231, EC 6.3.2.5). Catalysed by phosphopantothenoylcysteine decarboxylase / phosphopantothenate---cysteine ligase: MRGA327_08715.
  (R)-4'-Phosphopantothenoyl-L-cysteine => Pantetheine 4'-phosphate. (R)-4'-Phosphopantothenoyl-L-cysteine <=> Pantetheine 4'-phosphate + CO2 (R03269, EC 4.1.1.36). Catalysed by phosphopantothenoylcysteine decarboxylase / phosphopantothenate---cysteine ligase: MRGA327_08715.
  Pantetheine 4'-phosphate => Dephospho-CoA. ATP + Pantetheine 4'-phosphate <=> Diphosphate + Dephospho-CoA (R03035, EC 2.7.7.3). Catalysed by pantetheine-phosphate adenylyltransferase: coaD (MRGA327_18230).
  L-Glutamine => Carbamoyl phosphate. 2 ATP + L-Glutamine + HCO3- + H2O <=> 2 ADP + Orthophosphate + L-Glutamate + Carbamoyl phosphate (R00575, EC 6.3.5.5). Catalysed by carbamoyl-phosphate synthase large subunit: carB (MRGA327_08670); carbamoyl-phosphate synthase small subunit: MRGA327_08665.
  N-Carbamoyl-L-aspartate => (S)-Dihydroorotate. (S)-Dihydroorotate + H2O <=> N-Carbamoyl-L-aspartate (R01993, EC 3.5.2.3). Catalysed by dihydroorotase: pyrC (MRGA327_08655).
  Orotate + 5-Phospho-alpha-D-ribose 1-diphosphate => Orotidine 5'-phosphate. Orotidine 5'-phosphate + Diphosphate <=> Orotate + 5-Phospho-alpha-D-ribose 1-diphosphate (R01870, EC 2.4.2.10). Catalysed by orotate phosphoribosyltransferase: pyrE (MRGA327_02405).
  Orotidine 5'-phosphate => UMP. Orotidine 5'-phosphate <=> UMP + CO2 (R00965, EC 4.1.1.23). Catalysed by orotidine-5'-phosphate decarboxylase: pyrF (MRGA327_08675).
  (2S)-2-Phospholactate => (2S)-Lactyl-2-diphospho-5'-guanosine. (2S)-2-Phospholactate + GTP <=> (2S)-Lactyl-2-diphospho-5'-guanosine + Diphosphate (R09397, EC 2.7.7.68). Catalysed by 2-phospho-L-lactate/phosphoenolpyruvate guanylyltransferase: MRGA327_18345.
  Pantothenate => D-4'-Phosphopantothenate. ATP + Pantothenate <=> ADP + D-4'-Phosphopantothenate (R03018, EC 2.7.1.33). Catalysed by type I pantothenate kinase: MRGA327_06840; type III pantothenate kinase: MRGA327_22205.
  3-Aminopropanal => beta-Alanine. 3-Aminopropanal + NAD+ + H2O <=> beta-Alanine + NADH + H+ (R00904, EC 1.2.1.3). Catalysed by aldehyde dehydrogenase (NAD+): MRGA327_00935, MRGA327_01410, MRGA327_04780.
  8-Amino-7-(carboxyamino)nonanoate => Dethiobiotin. 8-Amino-7-(carboxyamino)nonanoate + ATP <=> Dethiobiotin + ADP + Orthophosphate (R12934, EC 6.3.3.3). Catalysed by dethiobiotin synthetase: bioD.
  L-Glutamate => gamma-L-Glutamyl-L-cysteine. ATP + L-Glutamate + L-Cysteine <=> ADP + Orthophosphate + gamma-L-Glutamyl-L-cysteine (R00894, EC 6.3.2.2). Catalysed by glutamate---cysteine ligase: MRGA327_22815.
  D-Ribose 5-phosphate + D-Glyceraldehyde 3-phosphate + L-Glutamine => Pyridoxal phosphate. D-Ribose 5-phosphate + D-Glyceraldehyde 3-phosphate + L-Glutamine <=> Pyridoxal phosphate + L-Glutamate + 3 H2O + Orthophosphate (R10089, EC 4.3.3.6). Catalysed by pyridoxal 5'-phosphate synthase pdxS subunit: MRGA327_16045; pyridoxal 5'-phosphate synthase pdxT subunit: MRGA327_16035.
  Chorismate => 4-Amino-4-deoxychorismate. Chorismate + L-Glutamine <=> 4-Amino-4-deoxychorismate + L-Glutamate (R01716, EC 2.6.1.85). Catalysed by para-aminobenzoate synthetase component II: MRGA327_00090; para-aminobenzoate synthetase component I: MRGA327_06320.
  4-Amino-4-deoxychorismate => 4-Aminobenzoate. 4-Amino-4-deoxychorismate <=> 4-Aminobenzoate + Pyruvate (R05553, EC 4.1.3.38). Catalysed by 4-amino-4-deoxychorismate lyase: MRGA327_05090.
  Heme => Heme O. Heme + H2O + trans,trans-Farnesyl diphosphate <=> Heme O + Diphosphate (R07411, EC 2.5.1.141). Catalysed by heme o synthase: MRGA327_09095.
  Heme O => Heme A. Heme O + H2O + 2 Acceptor <=> Heme A + 2 Reduced acceptor (R07412, EC 1.17.99.9). Catalysed by heme a synthase: MRGA327_09125.
  GTP => 7,8-Dihydroneopterin 3'-triphosphate. GTP + H2O <=> 7,8-Dihydroneopterin 3'-triphosphate + Formate (R00424, EC 3.5.4.16). Catalysed by GTP cyclohydrolase IA: folE (MRGA327_22250).
  4-Methyl-5-(2-phosphooxyethyl)thiazole + 4-Amino-5-hydroxymethyl-2-methylpyrimidine diphosphate => Thiamin monophosphate. 4-Amino-5-hydroxymethyl-2-methylpyrimidine diphosphate + 4-Methyl-5-(2-phosphooxyethyl)thiazole <=> Diphosphate + Thiamin monophosphate (R03223, EC 2.5.1.3). Catalysed by thiamine-phosphate pyrophosphorylase: thiE.
  NAD+ => NADP+. ATP + NAD+ <=> ADP + NADP+ (R00104, EC 2.7.1.23). Catalysed by NAD+ kinase: ppnK (MRGA327_10525).
  Tetrahydrofolate <=> THF-L-glutamate. ATP + Tetrahydrofolate + L-Glutamate <=> ADP + Orthophosphate + THF-L-glutamate (R00942, EC 6.3.2.17). Catalysed by dihydrofolate synthase / folylpolyglutamate synthase: MRGA327_15095.
  4-Amino-5-hydroxymethyl-2-methylpyrimidine => 4-Amino-2-methyl-5-(phosphooxymethyl)pyrimidine. ATP + 4-Amino-5-hydroxymethyl-2-methylpyrimidine <=> ADP + 4-Amino-2-methyl-5-(phosphooxymethyl)pyrimidine (R03471, EC 2.7.1.49). Catalysed by hydroxymethylpyrimidine/phosphomethylpyrimidine kinase: MRGA327_02680.
  Enzyme N6-(dihydrolipoyl)lysine <=> Enzyme N6-(lipoyl)lysine. Enzyme N6-(dihydrolipoyl)lysine + NAD+ <=> Enzyme N6-(lipoyl)lysine + NADH + H+ (R07618, EC 1.8.1.4). Catalysed by dihydrolipoyl dehydrogenase: MRGA327_02925.
  L-Methionine => S-Adenosyl-L-methionine. Orthophosphate + Diphosphate + S-Adenosyl-L-methionine <=> ATP + L-Methionine + H2O (R00177, EC 2.5.1.6). Catalysed by S-adenosylmethionine synthetase: MRGA327_08720.
  Nicotinamide => Nicotinate. Nicotinamide + H2O <=> Nicotinate + Ammonia (R01268, EC 3.5.1.19). Catalysed by nicotinamidase/pyrazinamidase: MRGA327_12565.
  Nicotinate => Nicotinate D-ribonucleotide. Nicotinate D-ribonucleotide + Diphosphate + ADP + Orthophosphate <=> Nicotinate + 5-Phospho-alpha-D-ribose 1-diphosphate + ATP + H2O + H+ (R01724, EC 6.3.4.21). Catalysed by nicotinate phosphoribosyltransferase: MRGA327_03615.
  Cob(I)alamin => Cobamide coenzyme. ATP + Cob(I)alamin <=> Triphosphate + Cobamide coenzyme (R01492, EC 2.5.1.17). Catalysed by cob(I)alamin adenosyltransferase: MRGA327_08225; cob(I)alamin adenosyltransferase: MRGA327_17460.
  L-Cysteine => [Enzyme]-S-sulfanylcysteine. [Enzyme]-cysteine + L-Cysteine <=> [Enzyme]-S-sulfanylcysteine + L-Alanine (R07460, EC 2.8.1.7). Catalysed by cysteine desulfurase: MRGA327_18595.
  Reduced FMN => Dimethylbenzimidazole. Reduced FMN + Oxygen <=> Dimethylbenzimidazole + D-Erythrose 4-phosphate + H2O (R09083, EC 1.13.11.79). Catalysed by 5,6-dimethylbenzimidazole synthase: MRGA327_01970.
  THF-polyglutamate <=> THF-polyglutamate. ATP + THF-polyglutamate(n) + L-Glutamate <=> ADP + Orthophosphate + THF-polyglutamate(n+1) (R04241, EC 6.3.2.17). Catalysed by dihydrofolate synthase / folylpolyglutamate synthase: MRGA327_15095.

## Other genes on the map
  MRGA327_22235: 2-amino-4-hydroxy-6-hydroxymethyldihydropteridine pyrophosphokinase [K00950; EC 2.7.6.3]

## Modules complete in this genome
  Pyrimidine ribonucleotide biosynthesis, UMP => UDP/UTP,CDP/CTP (M00052)
  Pantothenate biosynthesis, valine/L-aspartate => pantothenate (M00119)
  Cobalamin biosynthesis, cobyrinate a,c-diamide => cobalamin (M00122)
  Biotin biosynthesis, pimeloyl-ACP/CoA => biotin (M00123)
  Lipoic acid biosynthesis, plants and bacteria, octanoyl-ACP => dihydrolipoyl-E2/H (M00881)
  Pyridoxal phosphate biosynthesis, R5P + glyceraldehyde-3P + glutamine => pyridoxal-P (M00916)
